One subsystem of AGORA2 Blautia hydrogenotrophica DSM 10507, a genome-scale metabolic model of Blautia hydrogenotrophica DSM 10507, version 2.01: 14 reactions and 26 genes.

1. Isocitrate Dehydrogenase (NADP), EC 1.1.1.42
   Isocitrate + NADP+ → 2-Oxoglutarate + CO2 + NADPH  (cytosol)
   Genes: 476272.5.124_7.peg

2. 2-oxoglutarate synthase (rev), EC 1.2.7.3
   CO2 + Reduced ferredoxin + Succinyl-CoA ⇌ 2-Oxoglutarate + CoA + Oxidized ferredoxin + H+  (cytosol)
   Genes: 476272.5.1920_14.peg or 476272.5.1921_15.peg or 476272.5.1922_17.peg or 476272.5.1925_16.peg or 476272.5.2075_14.peg or 476272.5.2077_17.peg or 476272.5.2506_14.peg or 476272.5.2507_15.peg or 476272.5.2508_17.peg or 476272.5.2668_14.peg or 476272.5.2669_15.peg or 476272.5.2670_17.peg or 476272.5.2704_16.peg or 476272.5.2730_14.peg or 476272.5.2731_15.peg or 476272.5.2732_17.peg or 476272.5.312_14.peg or 476272.5.313_16.peg

3. Oxaloacetate synthase, reversible, EC 2.3.3.1, 2.3.3.3, 4.1.3.7
   Citrate + CoA + H+ ⇌ Acetyl-CoA + H2O + Oxaloacetate  (cytosol)
   Genes: 476272.5.532.peg or 476272.5.675.peg

4. Malate Dehydrogenase, EC 1.1.1.299, 1.1.1.37
   L-malate + NAD+ ⇌ H+ + NADH + Oxaloacetate  (cytosol)

5. phosphoenolpyruvate carboxykinase, EC 4.1.1.49
   ATP + Oxaloacetate ⇌ ADP + CO2 + Phosphoenolpyruvate  (cytosol)
   Genes: 476272.5.peg.1636

6. pyruvate carboxylase, EC 6.4.1.1
   ATP + Bicarbonate + Pyruvate → ADP + H+ + Oxaloacetate + phosphate  (cytosol)
   Genes: 476272.5.peg.551 and 476272.5.peg.552

7. succinate dehyrdogenase, EC 1.3.99.1
   FADH2 + Ubiquinone-8 ⇌ FAD + Ubiquinol-8  (cytosol)

8. fumarate reductase, EC 1.3.99.1
   Fumarate + Menaquinol 8 → Menaquinone 8 + Succinate  (cytosol)

9. succinate dehydrogenase, EC 1.3.5.2
   FAD + Succinate ⇌ FADH2 + Fumarate  (cytosol)

10. fumarate reductase, EC 1.3.99.1
   2-Demethylmenaquinol 8 + Fumarate → 2-Demethylmenaquinone 8 + Succinate  (cytosol)

11. succinate dehydrogenase (irreversible), EC 1.3.5.2
   Ubiquinone-8 + Succinate → Fumarate + Ubiquinol-8  (cytosol)

12. fumarate reductase, EC 1.3.99.1
   Fumarate + Ubiquinol-8 → Ubiquinone-8 + Succinate  (cytosol)

13. succinyl-CoA synthetase (ADP-forming), EC 6.2.1.5
   ATP + CoA + Succinate ⇌ ADP + phosphate + Succinyl-CoA  (cytosol)
   Genes: 476272.5.1923_21.peg or 476272.5.1924_20.peg

14. Fumarase, EC 4.2.1.2
   Fumarate + H2O ⇌ L-malate  (cytosol)

Genes: 476272.5.124_7.peg, 476272.5.532.peg, 476272.5.675.peg, 476272.5.1920_14.peg, 476272.5.1921_15.peg, 476272.5.1922_17.peg, 476272.5.1925_16.peg, 476272.5.2075_14.peg, 476272.5.2077_17.peg, 476272.5.2506_14.peg, 476272.5.2507_15.peg, 476272.5.2508_17.peg, 476272.5.2668_14.peg, 476272.5.2669_15.peg, 476272.5.2670_17.peg, 476272.5.2704_16.peg, 476272.5.2730_14.peg, 476272.5.2731_15.peg, 476272.5.2732_17.peg, 476272.5.312_14.peg, 476272.5.313_16.peg, 476272.5.peg.551, 476272.5.peg.552, 476272.5.peg.1636, 476272.5.1923_21.peg, 476272.5.1924_20.peg

Subsystem: Citric acid cycle